Cardiolipin Biosynthesis CL(14:0/15:0/i-15:0/25:0) (PW201245)

Organism: Homo sapiens
Category: Metabolic

Reactions among these elements:
1. Dihydroxyacetone phosphate + NADH => Glycerol 3-phosphate + NAD; catalysed by Glycerol-3-phosphate dehydrogenase [NAD(+)], cytoplasmic (GPD1)
2. CDP-DG(14:0/15:0) + Glycerol 3-phosphate => PGP(14:0/15:0) + Cytidine monophosphate; catalysed by CDP-diacylglycerol--glycerol-3-phosphate 3-phosphatidyltransferase, mitochondrial
3. Tetradecanoyl-CoA  + Glycerol 3-phosphate => Coenzyme A + LysoPA(14:0/0:0); catalysed by Glycerol-3-phosphate acyltransferase (GPAM), glycerol-3-phosphate acyltransferase
4. LysoPA(14:0/0:0) + Pentadecanoyl-CoA => Coenzyme A + PA(14:0/15:0); catalysed by 1-Acyl-sn-glycerol-3-phosphate acyltransferase epsilon

Proteins:
Glycerol-3-phosphate dehydrogenase [NAD(+)], cytoplasmic (GPD1, P21695); 1-Acyl-sn-glycerol-3-phosphate acyltransferase epsilon (AGPAT5, Q9NUQ2); Phosphatidate cytidylyltransferase 2 (CDS2, O95674); CDP-diacylglycerol--glycerol-3-phosphate 3-phosphatidyltransferase, mitochondrial (PGS1, Q32NB8); Phosphatidylglycerophosphatase and protein-tyrosine phosphatase 1 (PTPMT1, Q8WUK0); Cardiolipin synthase (CRLS1, Q9UJA2); Glycerol-3-phosphate acyltransferase

Genes in the diagram:
GPAM

Metabolites:
CDP-DG(14:0/15:0); Coenzyme A; Cytidine monophosphate; Cytidine triphosphate; Dihydroxyacetone phosphate; Glycerol 3-phosphate; Hydrogen Ion; LysoPA(14:0/0:0); NAD; NADH; PA(14:0/15:0); Pentadecanoyl-CoA; PG(16:0/16:0); PGP(14:0/15:0); Phosphate; Pyrophosphate; Tetradecanoyl-CoA ; Water

Description:
Cardiolipin (CL) is an important component of the inner mitochondrial membrane where it constitutes about 20% of the total lipid composition. It is essential for the optimal function of numerous enzymes that are involved in mitochondrial energy metabolism (Wikipedia). Cardiolipin biosynthesis occurs mainly in the mitochondria, but there also exists an alternative synthesis route for CDP-diacylglycerol that takes place in the endoplasmic reticulum. This second route may supplement this pathway. All membrane-localized enzymes are coloured dark green in the image. First, dihydroxyacetone phosphate (or glycerone phosphate) from glycolysis is used by the cytosolic enzyme glycerol-3-phosphate dehydrogenase [NAD(+)] to synthesize sn-glycerol 3-phosphate. Second, the mitochondrial outer membrane enzyme glycerol-3-phosphate acyltransferase esterifies an acyl-group to the sn-1 position of sn-glycerol 3-phosphate to form 1-acyl-sn-glycerol 3-phosphate (lysophosphatidic acid or LPA). Third, the enzyme 1-acyl-sn-glycerol-3-phosphate acyltransferase converts LPA into phosphatidic acid (PA or 1,2-diacyl-sn-glycerol 3-phosphate) by esterifying an acyl-group to the sn-2 position of the glycerol backbone. PA is then transferred to the inner mitochondrial membrane to continue cardiolipin synthesis. Fourth, magnesium-dependent phosphatidate cytidylyltransferase catalyzes the conversion of PA into CDP-diacylglycerol. Fifth, CDP-diacylglycerol--glycerol-3-phosphate 3-phosphatidyltransferase synthesizes phosphatidylglycerophosphate (PGP). Sixth, phosphatidylglycerophosphatase and protein-tyrosine phosphatase dephosphorylates PGP to form phosphatidylglycerol (PG). Last, cardiolipin synthase catalyzes the synthesis of cardiolipin by transferring a phosphatidyl group from a second CDP-diacylglycerol to PG. It requires a divalent metal cation cofactor.

References:
PMID 16678169, PMID 21173190, PMID 22409430, PMID 16460752